AGORA 1.03 Clostridium methoxybenzovorans SR3: Vitamin B6 metabolism
Organism: Clostridium methoxybenzovorans SR3
8 reactions and 8 genes.

1. Erythrose 4-phosphate dehydrogenase, EC 1.2.1.72
   D-Erythrose 4-phosphate + H2O + NAD+ <=> 4-Phospho-D-erythronate + 2 H+ + NADH  (cytosol)
   Genes: g.209093.CDS.3955

2. O-Phospho-4-hydroxy-L-threonine:2-oxoglutarate aminotransferase, EC 2.6.1.52
   L-glutamate(1-) + 2-Oxo-3-hydroxy-4-phosphobutanoate <=> 2-Oxoglutarate + O-Phospho-4-hydroxy-L-threonine  (cytosol)
   Genes: g.209093.CDS.6722

3. 4-Hydroxy-L-threonine synthase, EC 4.2.3, 4.2.3.1
   H2O + O-Phospho-4-hydroxy-L-threonine => 4-Hydroxy-L-threonine + phosphate  (cytosol)
   Genes: g.209093.CDS.6204

4. NAD-dependent threonine 4-phosphate dehydrogenase
   NAD+ + O-Phospho-4-hydroxy-L-threonine <=> 2-Amino-3-oxo-4-phosphonooxybutyrate + H+ + NADH  (cytosol)
   Genes: (g.209093.CDS.4426 or g.209093.CDS.1642 or g.209093.CDS.172 or g.209093.CDS.3315) or (g.209093.CDS.3315 or g.209093.CDS.4426 or g.209093.CDS.172 or g.209093.CDS.1642)

5. 4-hydroxythreonine-4-phosphate dehydrogenase
   2-Amino-3-oxo-4-phosphonooxybutyrate + H+ => 3-Amino-2-oxopropyl phosphate + CO2  (cytosol)
   Genes: g.209093.CDS.3315 or g.209093.CDS.172 or g.209093.CDS.1642 or g.209093.CDS.4426

6. Pyridoxamine Kinase, EC 2.7.1.35
   ATP + Pyridoxamine => ADP + H+ + Pyridoxamine 5-phosphate  (cytosol)
   Genes: g.209093.CDS.3493

7. Pyridoxal Kinase, EC 2.7.1.35
   ATP + Pyridoxal => ADP + H+ + Pyridoxal 5-phosphate  (cytosol)
   Genes: g.209093.CDS.3493

8. Pyridoxine Kinase, EC 2.7.1.35
   ATP + Pyridoxine => ADP + H+ + Pyridoxine 5-phosphate  (cytosol)
   Genes: g.209093.CDS.3493